One subsystem of Serratia_liquefaciens_S45_bc45_testmultiplegenomes (TheMEMOLab/SalmonMicrobialGenomeAtlas_SMGA), a genome-scale metabolic model of Serratia liquefaciens: 33 reactions and 46 genes.

1. D-cysteine desulfhydrase, EC 4.4.1.15
   D-Cysteine + H2O => Hydrogen sulfide + Ammonium + Pyruvate  (cytosol)
   Genes: Serratia_liquefaciens_S45_bc45__testmultiplegenomes.RAST.CDS.4058

2. cysteine synthase, EC 2.5.1.47, 2.5.1.65
   O-Acetyl-L-serine + Hydrogen sulfide => Acetate + L-cysteine + H+  (cytosol)
   Genes: Serratia_liquefaciens_S45_bc45__testmultiplegenomes.RAST.CDS.3388 or Serratia_liquefaciens_S45_bc45__testmultiplegenomes.RAST.CDS.3397

3. cysteine synthase (Thiosulfate)
   O-Acetyl-L-serine + Reduced thioredoxin + thiosulfate(2-) <=> Acetate + L-cysteine + H+ + Sulfite + Oxidized thioredoxin  (cytosol)
   Genes: Serratia_liquefaciens_S45_bc45__testmultiplegenomes.RAST.CDS.3397

4. Cysteine Desulfhydrase, EC 4.4.1.1, 4.4.1.28, 4.4.1.8
   L-cysteine + H2O => Hydrogen sulfide + Ammonium + Pyruvate  (cytosol)
   Genes: Serratia_liquefaciens_S45_bc45__testmultiplegenomes.RAST.CDS.151

5. O-succinylhomoserine lyase (H2S), irreversible, EC 2.5.1.-, 2.5.1.48
   Hydrogen sulfide + O-Succinyl-L-homoserine => H+ + L-homocysteine + Succinate  (cytosol)
   Genes: Serratia_liquefaciens_S45_bc45__testmultiplegenomes.RAST.CDS.2069

6. Adenosylhomocysteinase
   S-Adenosyl-L-homocysteine + H2O <=> Adenosine + L-homocysteine  (cytosol)
   Genes: Serratia_liquefaciens_S45_bc45__testmultiplegenomes.RAST.CDS.482

7. Cystathionine Beta-Synthase, EC 4.2.1.22
   L-homocysteine + L-serine => L-cystathionine + H2O  (cytosol)
   Genes: Serratia_liquefaciens_S45_bc45__testmultiplegenomes.RAST.CDS.150

8. Cystathionine G-Lyase, EC 4.4.1.1
   L-cystathionine + H2O => 2-Oxobutanoate + L-cysteine + Ammonium  (cytosol)
   Genes: Serratia_liquefaciens_S45_bc45__testmultiplegenomes.RAST.CDS.151

9. Cysteine Transaminase, EC 2.6.1.1, 2.6.1.3
   2-Oxoglutarate + L-cysteine <=> L-glutamate + 3-mercaptopyruvate  (cytosol)
   Genes: Serratia_liquefaciens_S45_bc45__testmultiplegenomes.RAST.CDS.5085 or Serratia_liquefaciens_S45_bc45__testmultiplegenomes.RAST.CDS.3925 or Serratia_liquefaciens_S45_bc45__testmultiplegenomes.RAST.CDS.5496 or Serratia_liquefaciens_S45_bc45__testmultiplegenomes.RAST.CDS.3512 or Serratia_liquefaciens_S45_bc45__testmultiplegenomes.RAST.CDS.3504 or Serratia_liquefaciens_S45_bc45__testmultiplegenomes.RAST.CDS.453 or Serratia_liquefaciens_S45_bc45__testmultiplegenomes.RAST.CDS.3098

10. 2-keto-4-methylthiobutyrate transamination, EC 2.6.1.5, 2.6.1.57
   2-keto-4-methylthiobutyrate + L-glutamate => 2-Oxoglutarate + L-methionine  (cytosol)
   Genes: Serratia_liquefaciens_S45_bc45__testmultiplegenomes.RAST.CDS.974

11. Methionine Adenosyltransferase, EC 2.5.1.6
   ATP + H2O + L-methionine => S-Adenosyl-L-methionine + phosphate + Diphosphate  (cytosol)
   Genes: Serratia_liquefaciens_S45_bc45__testmultiplegenomes.RAST.CDS.2813

12. Methyltransferase
   5 Methyltetrahydropteroyltri L glutamate + S-Adenosyl-L-homocysteine + H+ <=> S-Adenosyl-L-methionine + Tetrahydropteroyltri L glutamate  (cytosol)
   Genes: Serratia_liquefaciens_S45_bc45__testmultiplegenomes.RAST.CDS.1668 or Serratia_liquefaciens_S45_bc45__testmultiplegenomes.RAST.CDS.3825

13. homocysteine S-methyltransferase, EC 2.1.1, 2.1.1.10
   S-Adenosyl-L-methionine + L-homocysteine => S-Adenosyl-L-homocysteine + H+ + L-methionine  (cytosol)
   Genes: Serratia_liquefaciens_S45_bc45__testmultiplegenomes.RAST.CDS.3368 or Serratia_liquefaciens_S45_bc45__testmultiplegenomes.RAST.CDS.3367

14. S-adenosylhomocysteine nucleosidase reversible, EC 3.2.2.9
   S-Adenosyl-L-homocysteine + H2O <=> Adenine + S-Ribosyl-L-homocysteine  (cytosol)
   Genes: Serratia_liquefaciens_S45_bc45__testmultiplegenomes.RAST.CDS.140 or Serratia_liquefaciens_S45_bc45__testmultiplegenomes.RAST.CDS.1117

15. S-ribosylhomocysteine cleavage enzyme, EC 4.4.1.21
   S-Ribosyl-L-homocysteine => 4,5-dihydroxy-2,3-pentanedione + L-homocysteine  (cytosol)
   Genes: Serratia_liquefaciens_S45_bc45__testmultiplegenomes.RAST.CDS.1054

16. Homocysteine Methyltransferase, EC 2.1.1.10
   L-homocysteine + S-Methyl-L-methionine => H+ + 2 L-methionine  (cytosol)
   Genes: Serratia_liquefaciens_S45_bc45__testmultiplegenomes.RAST.CDS.3367 or Serratia_liquefaciens_S45_bc45__testmultiplegenomes.RAST.CDS.3368

17. methionine g lyase, EC 4.4.1.11
   H2O + L-methionine => 2-Oxobutanoate + Methanethiol + Ammonium  (cytosol)
   Genes: Serratia_liquefaciens_S45_bc45__testmultiplegenomes.RAST.CDS.1104

18. 5-MethyltetrahydrofolateL-homocysteine S-methyltransferase
   5-Methyltetrahydrofolate + L-homocysteine <=> H+ + L-methionine + 5,6,7,8-Tetrahydrofolate  (cytosol)
   Genes: Serratia_liquefaciens_S45_bc45__testmultiplegenomes.RAST.CDS.2361 or Serratia_liquefaciens_S45_bc45__testmultiplegenomes.RAST.CDS.2362

19. 5 methyltetrahydropteroyltriglutamate homocysteine S methyltransferase
   5 Methyltetrahydropteroyltri L glutamate + L-homocysteine => L-methionine + Tetrahydropteroyltri L glutamate  (cytosol)
   Genes: Serratia_liquefaciens_S45_bc45__testmultiplegenomes.RAST.CDS.3825 or Serratia_liquefaciens_S45_bc45__testmultiplegenomes.RAST.CDS.1668

20. O-Acetyl-L-homoserine succinate-lyase (adding cysteine), EC 2.5.1.48
   O-Acetyl-L-homoserine + L-cysteine => Acetate + L-cystathionine + H+  (cytosol)
   Genes: Serratia_liquefaciens_S45_bc45__testmultiplegenomes.RAST.CDS.2069

21. cystathionine b-lyase, EC 4.4.1.8
   L-cystathionine + H2O => L-homocysteine + Ammonium + Pyruvate  (cytosol)
   Genes: (Serratia_liquefaciens_S45_bc45__testmultiplegenomes.RAST.CDS.1822 or Serratia_liquefaciens_S45_bc45__testmultiplegenomes.RAST.CDS.2702) or Serratia_liquefaciens_S45_bc45__testmultiplegenomes.RAST.CDS.4217

22. O-succinylhomoserine lyase (L-cysteine), EC 2.5.1.48
   L-cysteine + O-Succinyl-L-homoserine => L-cystathionine + H+ + Succinate  (cytosol)
   Genes: Serratia_liquefaciens_S45_bc45__testmultiplegenomes.RAST.CDS.2069

23. 2-Hydroxy-3-keto-5-methylthiopentenyl-1-phosphate isomerase
   2-Hydroxy-3-keto-5-methylthiopentenyl-1-phosphate => 2,3-diketo-5-methylthio-1-phosphopentane  (cytosol)
   Genes: Serratia_liquefaciens_S45_bc45__testmultiplegenomes.RAST.CDS.972

24. Acireductone Synthase (Homo Sapiens)
   2,3-diketo-5-methylthio-1-phosphopentane + H2O => 1,2-Dihydroxy-5-(Methylthio)Pent-1-En-3-One + H+ + phosphate  (cytosol)
   Genes: Serratia_liquefaciens_S45_bc45__testmultiplegenomes.RAST.CDS.972

25. Acireductone Dixoygenase 1 (Homo Sapiens)
   1,2-Dihydroxy-5-(Methylthio)Pent-1-En-3-One + O2 => 2-keto-4-methylthiobutyrate + Formate + H+  (cytosol)
   Genes: Serratia_liquefaciens_S45_bc45__testmultiplegenomes.RAST.CDS.971

26. homoserine O-succinyltransferase, EC 2.3.1.46
   L-homoserine + Succinyl-CoA => CoA + O-Succinyl-L-homoserine  (cytosol)
   Genes: Serratia_liquefaciens_S45_bc45__testmultiplegenomes.RAST.CDS.2351

27. O-succinylhomoserine lyase (elimination)
   H2O + O-Succinyl-L-homoserine => 2-Oxobutanoate + H+ + Ammonium + Succinate  (cytosol)
   Genes: Serratia_liquefaciens_S45_bc45__testmultiplegenomes.RAST.CDS.2069

28. L-methionine-S-oxide reductase, EC 1.8.4.13, 1.8.4.14
   L-Methionine Sulfoxide + Reduced thioredoxin => H2O + L-methionine + Oxidized thioredoxin  (cytosol)
   Genes: Serratia_liquefaciens_S45_bc45__testmultiplegenomes.RAST.CDS.2969

29. L-methionine-R-sulfoxide reductase, EC 1.8.4.14
   L-methionine-R-sulfoxide + Reduced thioredoxin => H2O + L-methionine + Oxidized thioredoxin  (cytosol)
   Genes: Serratia_liquefaciens_S45_bc45__testmultiplegenomes.RAST.CDS.5002

30. phosphoadenylyl-sulfate reductase (glutaredoxin), EC 1.8.4.8
   glutaredoxin (reduced) + Phosphoadenosine phosphosulfate => glutaredoxin (oxidized) + 2 H+ + adenosine 3,5-bismonophosphate(4-) + Sulfite  (cytosol)
   Genes: Serratia_liquefaciens_S45_bc45__testmultiplegenomes.RAST.CDS.2035 or Serratia_liquefaciens_S45_bc45__testmultiplegenomes.RAST.CDS.4205 or Serratia_liquefaciens_S45_bc45__testmultiplegenomes.RAST.CDS.134

31. RE3009C
   Phosphoadenosine phosphosulfate + Reduced thioredoxin => 2 H+ + adenosine 3,5-bismonophosphate(4-) + Sulfite + Oxidized thioredoxin  (cytosol)
   Genes: Serratia_liquefaciens_S45_bc45__testmultiplegenomes.RAST.CDS.1091 or Serratia_liquefaciens_S45_bc45__testmultiplegenomes.RAST.CDS.1762

32. serine O-acetyltransferase, EC 2.3.1.30
   Acetyl-CoA + L-serine <=> O-Acetyl-L-serine + CoA  (cytosol)
   Genes: Serratia_liquefaciens_S45_bc45__testmultiplegenomes.RAST.CDS.3425 or Serratia_liquefaciens_S45_bc45__testmultiplegenomes.RAST.CDS.3424

33. L-Serine Ammonia-Lyase Ec:4.3.1.17
   L-serine => Ammonium + Pyruvate  (cytosol)
   Genes: (Serratia_liquefaciens_S45_bc45__testmultiplegenomes.RAST.CDS.138 or Serratia_liquefaciens_S45_bc45__testmultiplegenomes.RAST.CDS.1873) or ((Serratia_liquefaciens_S45_bc45__testmultiplegenomes.RAST.CDS.147 or Serratia_liquefaciens_S45_bc45__testmultiplegenomes.RAST.CDS.4192) and (Serratia_liquefaciens_S45_bc45__testmultiplegenomes.RAST.CDS.4192 or Serratia_liquefaciens_S45_bc45__testmultiplegenomes.RAST.CDS.147)) or Serratia_liquefaciens_S45_bc45__testmultiplegenomes.RAST.CDS.2103

Subsystem: Methionine and cysteine metabolism